Folate metabolism in Homo sapiens
Subsystem of ecModel_batch (SysBioChalmers/EnzymeConstrained_humanModels), a genome-scale metabolic model of Homo sapiens. It holds 116 reactions and 20 genes.

- folate + NADPH => pmet_HMR_4656 in the mitochondria. (arm), encoded by DHFR2 or DHFR.
- 5.4466e-06 prot_Q86XF0 [extracellular] + pmet_HMR_4656 [mitochondria] => dihydrofolate [mitochondria] + NADP+ [mitochondria]. (No1), encoded by DHFR2.
- dihydrofolate + H+ + NADPH => pmet_HMR_4335 in the mitochondria. (arm), encoded by DHFR2 or DHFR.
- 5.4466e-06 prot_Q86XF0 [extracellular] + pmet_HMR_4335 [mitochondria] => NADP+ [mitochondria] + THF [mitochondria]. (No1), encoded by DHFR2.
- ATP + formate + THF => pmet_HMR_4340 in the mitochondria. (arm), encoded by MTHFD2 or MTHFD1L or MTHFD2L.
- pmet_HMR_4340 [mitochondria] + 2.073e-06 prot_P13995 [extracellular] => 10-formyl-THF [mitochondria] + ADP [mitochondria] + Pi [mitochondria]. (No1), encoded by MTHFD2.
- 10-formyl-THF + H+ => pmet_HMR_4505 in the mitochondria. (arm), encoded by MTHFD2 or MTHFD1L or MTHFD2L.
- 2.073e-06 prot_P13995 [extracellular] + pmet_HMR_4505 [mitochondria] => 5,10-methenyl-THF [mitochondria] + H2O [mitochondria]. (No1), encoded by MTHFD2.
- 5,10-methenyl-THF + NADH => pmet_HMR_4440 in the mitochondria. (arm), encoded by MTHFD2 or PRPF31 or MTHFD2L.
- 2.073e-06 prot_P13995 [extracellular] + pmet_HMR_4440 [mitochondria] => 5,10-methylene-THF [mitochondria] + NAD+ [mitochondria]. (No1), encoded by MTHFD2.
- 5,10-methylene-THF + NAD+ => pmet_HMR_4440_REV in the mitochondria. (reversible) (arm), encoded by MTHFD2 or PRPF31 or MTHFD2L.
- 2.073e-06 prot_P13995 [extracellular] + pmet_HMR_4440_REV [mitochondria] => 5,10-methenyl-THF [mitochondria] + NADH [mitochondria]. (reversible) (No1), encoded by MTHFD2.
- 5,10-methenyl-THF + NADPH => pmet_HMR_4444 in the mitochondria. (arm), encoded by MTHFD2 or MTHFD1 or MTHFD1L.
- 2.073e-06 prot_P13995 [extracellular] + pmet_HMR_4444 [mitochondria] => 5,10-methylene-THF [mitochondria] + NADP+ [mitochondria]. (No1), encoded by MTHFD2.
- 5,10-methylene-THF + NADP+ => pmet_HMR_4444_REV in the mitochondria. (reversible) (arm), encoded by MTHFD2 or MTHFD1 or MTHFD1L.
- 2.073e-06 prot_P13995 [extracellular] + pmet_HMR_4444_REV [mitochondria] => 5,10-methenyl-THF [mitochondria] + NADPH [mitochondria]. (reversible) (No1), encoded by MTHFD2.
- 5,10-methenyl-THF [mitochondria] + H2O [mitochondria] + 3.0899e-07 prot_P09622 [extracellular] + 3.0899e-07 prot_P23378 [extracellular] + 3.0899e-07 prot_P23434 [extracellular] + 3.0899e-07 prot_P48728 [extracellular] => 5-formyl-THF [mitochondria] + H+ [mitochondria]. (No1), encoded by DLD and GCSH and AMT and GLDC.
- 5-formyl-THF [mitochondria] + ATP [mitochondria] + 0.00027778 prot_P49914 [extracellular] => 5,10-methenyl-THF [mitochondria] + ADP [mitochondria] + Pi [mitochondria]. (No1), encoded by MTHFS.
- 5,10-methenyl-THF + H2O => pmet_HMR_4505_REV in the mitochondria. (reversible) (arm), encoded by MTHFD2 or MTHFD1L or MTHFD2L.
- 2.073e-06 prot_P13995 [extracellular] + pmet_HMR_4505_REV [mitochondria] => 10-formyl-THF [mitochondria] + H+ [mitochondria]. (reversible) (No1), encoded by MTHFD2.
- 10-formyl-THF [mitochondria] + 4 ATP [mitochondria] + 4 glutamate [mitochondria] + 0.00023742 prot_Q05932 [extracellular] => 10-formyl-THF-glu(5) [mitochondria] + 4 ADP [mitochondria] + 4 H+ [mitochondria] + 4 Pi [mitochondria]. (No1), encoded by FPGS.
- 10-formyl-THF-glu(5) [mitochondria] + ATP [mitochondria] + glutamate [mitochondria] + 0.00023742 prot_Q05932 [extracellular] => 10-formyl-THF-glu(6) [mitochondria] + ADP [mitochondria] + H+ [mitochondria] + Pi [mitochondria]. (No1), encoded by FPGS.
- 10-formyl-THF-glu(6) [mitochondria] + ATP [mitochondria] + glutamate [mitochondria] + 0.00023742 prot_Q05932 [extracellular] => 10-formyl-THF-glu(7) [mitochondria] + ADP [mitochondria] + H+ [mitochondria] + Pi [mitochondria]. (No1), encoded by FPGS.
- 1.7361e-05 prot_Q6UB35 [extracellular] + pmet_HMR_4505_REV [mitochondria] => 10-formyl-THF [mitochondria] + H+ [mitochondria]. (reversible) (No2), encoded by MTHFD1L.
- 2.073e-06 prot_Q9H903 [extracellular] + pmet_HMR_4505_REV [mitochondria] => 10-formyl-THF [mitochondria] + H+ [mitochondria]. (reversible) (No3), encoded by MTHFD2L.
- 2.7778e-05 prot_P11586 [extracellular] + pmet_HMR_4444_REV [mitochondria] => 5,10-methenyl-THF [mitochondria] + NADPH [mitochondria]. (reversible) (No2), encoded by MTHFD1.
- 1.7361e-05 prot_Q6UB35 [extracellular] + pmet_HMR_4444_REV [mitochondria] => 5,10-methenyl-THF [mitochondria] + NADPH [mitochondria]. (reversible) (No3), encoded by MTHFD1L.
- 2.073e-06 prot_P11586 [extracellular] + pmet_HMR_4444 [mitochondria] => 5,10-methylene-THF [mitochondria] + NADP+ [mitochondria]. (No2), encoded by MTHFD1.
- 1.7361e-05 prot_Q6UB35 [extracellular] + pmet_HMR_4444 [mitochondria] => 5,10-methylene-THF [mitochondria] + NADP+ [mitochondria]. (No3), encoded by MTHFD1L.
- 2.073e-06 prot_Q8WWY3 [extracellular] + pmet_HMR_4440_REV [mitochondria] => 5,10-methenyl-THF [mitochondria] + NADH [mitochondria]. (reversible) (No2), encoded by PRPF31.
- 2.073e-06 prot_Q9H903 [extracellular] + pmet_HMR_4440_REV [mitochondria] => 5,10-methenyl-THF [mitochondria] + NADH [mitochondria]. (reversible) (No3), encoded by MTHFD2L.
- pmet_HMR_4440 [mitochondria] + 2.073e-06 prot_Q8WWY3 [extracellular] => 5,10-methylene-THF [mitochondria] + NAD+ [mitochondria]. (No2), encoded by PRPF31.
- 2.073e-06 prot_Q9H903 [extracellular] + pmet_HMR_4440 [mitochondria] => 5,10-methylene-THF [mitochondria] + NAD+ [mitochondria]. (No3), encoded by MTHFD2L.
- 1.7361e-05 prot_Q6UB35 [extracellular] + pmet_HMR_4505 [mitochondria] => 5,10-methenyl-THF [mitochondria] + H2O [mitochondria]. (No2), encoded by MTHFD1L.
- 2.073e-06 prot_Q9H903 [extracellular] + pmet_HMR_4505 [mitochondria] => 5,10-methenyl-THF [mitochondria] + H2O [mitochondria]. (No3), encoded by MTHFD2L.
- pmet_HMR_4340 [mitochondria] + 4.5687e-05 prot_Q6UB35 [extracellular] => 10-formyl-THF [mitochondria] + ADP [mitochondria] + Pi [mitochondria]. (No2), encoded by MTHFD1L.
- pmet_HMR_4340 [mitochondria] + 2.073e-06 prot_Q9H903 [extracellular] => 10-formyl-THF [mitochondria] + ADP [mitochondria] + Pi [mitochondria]. (No3), encoded by MTHFD2L.
- 4 ATP [mitochondria] + 4 glutamate [mitochondria] + THF [mitochondria] + 0.00023742 prot_Q05932 [extracellular] => 4 ADP [mitochondria] + 4 H+ [mitochondria] + pentaglutamyl-folate(THF) [mitochondria] + 4 Pi [mitochondria]. (No1), encoded by FPGS.
- ATP [mitochondria] + glutamate [mitochondria] + pentaglutamyl-folate(THF) [mitochondria] + 0.00023742 prot_Q05932 [extracellular] => ADP [mitochondria] + H+ [mitochondria] + hexaglutamyl-folate(THF) [mitochondria] + Pi [mitochondria]. (No1), encoded by FPGS.
- ATP [mitochondria] + glutamate [mitochondria] + hexaglutamyl-folate(THF) [mitochondria] + 0.00023742 prot_Q05932 [extracellular] => ADP [mitochondria] + H+ [mitochondria] + heptaglutamyl-folate(THF) [mitochondria] + Pi [mitochondria]. (No1), encoded by FPGS.
- NADP+ + THF => pmet_HMR_4335_REV in the mitochondria. (reversible) (arm), encoded by DHFR2 or DHFR.
- 5.4466e-06 prot_Q86XF0 [extracellular] + pmet_HMR_4335_REV [mitochondria] => dihydrofolate [mitochondria] + H+ [mitochondria] + NADPH [mitochondria]. (reversible) (No1), encoded by DHFR2.
- 4 ATP [mitochondria] + dihydrofolate [mitochondria] + 4 glutamate [mitochondria] + 0.00023742 prot_Q05932 [extracellular] => 4 ADP [mitochondria] + 4 H+ [mitochondria] + pentaglutamyl-folate(DHF) [mitochondria] + 4 Pi [mitochondria]. (No1), encoded by FPGS.
- ATP [mitochondria] + glutamate [mitochondria] + pentaglutamyl-folate(DHF) [mitochondria] + 0.00023742 prot_Q05932 [extracellular] => ADP [mitochondria] + H+ [mitochondria] + hexaglutamyl-folate(DHF) [mitochondria] + Pi [mitochondria]. (No1), encoded by FPGS.
- ATP [mitochondria] + glutamate [mitochondria] + hexaglutamyl-folate(DHF) [mitochondria] + 0.00023742 prot_Q05932 [extracellular] => ADP [mitochondria] + H+ [mitochondria] + heptaglutamyl-folate(DHF) [mitochondria] + Pi [mitochondria]. (No1), encoded by FPGS.
- 5.4466e-06 prot_P00374 [extracellular] + pmet_HMR_4335_REV [mitochondria] => dihydrofolate [mitochondria] + H+ [mitochondria] + NADPH [mitochondria]. (reversible) (No2), encoded by DHFR.
- 5.4466e-06 prot_P00374 [extracellular] + pmet_HMR_4335 [mitochondria] => NADP+ [mitochondria] + THF [mitochondria]. (No2), encoded by DHFR.
- 5.4466e-06 prot_P00374 [extracellular] + pmet_HMR_4656 [mitochondria] => dihydrofolate [mitochondria] + NADP+ [mitochondria]. (No2), encoded by DHFR.
- GTP [cytosol] + H2O [cytosol] + 0.39683 prot_Q9NZB8 [extracellular] => cPMP [cytosol] + PPi [cytosol]. (No1), encoded by MOCS1.
- cPMP [cytosol] + 2 PAPS [cytosol] + 1.213e-06 prot_O96007 [extracellular] => molybdopterin [cytosol] + 2 PAP [cytosol]. (No1), encoded by MOCS2.
- ATP [cytosol] + H+ [cytosol] + molybdopterin [cytosol] + 0.23148 prot_Q9NQX3 [extracellular] => adenylated molybdopterin [cytosol] + PPi [cytosol]. (No1), encoded by GPHN.
- 10-formyl-THF-glu(7) + H2O + 5.763e-06 prot_Q92820 => 10-formyl-THF-glu(6) + glutamate in the extracellular. (No1), encoded by GGH.
- 10-formyl-THF-glu(6) + H2O + 5.763e-06 prot_Q92820 => 10-formyl-THF-glu(5) + glutamate in the extracellular. (No1), encoded by GGH.
- 10-formyl-THF-glu(5) + 4 H2O + 5.763e-06 prot_Q92820 => 10-formyl-THF + 4 glutamate in the extracellular. (No1), encoded by GGH.
- 10-formyl-THF-glu(7) [lysosome] + H2O [lysosome] + 5.763e-06 prot_Q92820 [extracellular] => 10-formyl-THF-glu(6) [lysosome] + glutamate [lysosome]. (No1), encoded by GGH.
- 10-formyl-THF-glu(6) [lysosome] + H2O [lysosome] + 5.763e-06 prot_Q92820 [extracellular] => 10-formyl-THF-glu(5) [lysosome] + glutamate [lysosome]. (No1), encoded by GGH.
- 10-formyl-THF-glu(5) [lysosome] + 4 H2O [lysosome] + 5.763e-06 prot_Q92820 [extracellular] => 10-formyl-THF [lysosome] + 4 glutamate [lysosome]. (No1), encoded by GGH.
- H2O + heptaglutamyl-folate(DHF) + 5.763e-06 prot_Q92820 => glutamate + hexaglutamyl-folate(DHF) in the extracellular. (No1), encoded by GGH.
- H2O + hexaglutamyl-folate(DHF) + 5.763e-06 prot_Q92820 => glutamate + pentaglutamyl-folate(DHF) in the extracellular. (No1), encoded by GGH.
- 4 H2O + pentaglutamyl-folate(DHF) + 5.763e-06 prot_Q92820 => dihydrofolate + 4 glutamate in the extracellular. (No1), encoded by GGH.
- H2O [lysosome] + heptaglutamyl-folate(DHF) [lysosome] + 5.763e-06 prot_Q92820 [extracellular] => glutamate [lysosome] + hexaglutamyl-folate(DHF) [lysosome]. (No1), encoded by GGH.
- H2O [lysosome] + hexaglutamyl-folate(DHF) [lysosome] + 5.763e-06 prot_Q92820 [extracellular] => glutamate [lysosome] + pentaglutamyl-folate(DHF) [lysosome]. (No1), encoded by GGH.
- 4 H2O [lysosome] + pentaglutamyl-folate(DHF) [lysosome] + 5.763e-06 prot_Q92820 [extracellular] => dihydrofolate [lysosome] + 4 glutamate [lysosome]. (No1), encoded by GGH.
- H2O + heptaglutamyl-folate(THF) + 5.763e-06 prot_Q92820 => glutamate + hexaglutamyl-folate(THF) in the extracellular. (No1), encoded by GGH.
- H2O + hexaglutamyl-folate(THF) + 5.763e-06 prot_Q92820 => glutamate + pentaglutamyl-folate(THF) in the extracellular. (No1), encoded by GGH.
- 4 H2O + pentaglutamyl-folate(THF) + 5.763e-06 prot_Q92820 => 4 glutamate + THF in the extracellular. (No1), encoded by GGH.
- H2O [lysosome] + heptaglutamyl-folate(THF) [lysosome] + 5.763e-06 prot_Q92820 [extracellular] => glutamate [lysosome] + hexaglutamyl-folate(THF) [lysosome]. (No1), encoded by GGH.
- H2O [lysosome] + hexaglutamyl-folate(THF) [lysosome] + 5.763e-06 prot_Q92820 [extracellular] => glutamate [lysosome] + pentaglutamyl-folate(THF) [lysosome]. (No1), encoded by GGH.
- 4 H2O [lysosome] + pentaglutamyl-folate(THF) [lysosome] + 5.763e-06 prot_Q92820 [extracellular] => 4 glutamate [lysosome] + THF [lysosome]. (No1), encoded by GGH.
- 5-formyl-THF [cytosol] + ATP [cytosol] + 0.00027778 prot_P49914 [extracellular] => 5,10-methenyl-THF [cytosol] + ADP [cytosol] + Pi [cytosol]. (No1), encoded by MTHFS.
- 5,10-methenyl-THF [cytosol] + NADPH [cytosol] + 2.073e-06 prot_P11586 [extracellular] => 5,10-methylene-THF [cytosol] + NADP+ [cytosol]. (No1), encoded by MTHFD1.
- 5,10-methylene-THF [cytosol] + 2 H+ [cytosol] + NADPH [cytosol] + 1.7361e-06 prot_P42898 [extracellular] => 5-methyl-THF [cytosol] + NADP+ [cytosol]. (No1), encoded by MTHFR.
- 5,10-methylene-THF [cytosol] + 2 H+ [cytosol] + NADH [cytosol] + 1.7361e-06 prot_P42898 [extracellular] => 5-methyl-THF [cytosol] + NAD+ [cytosol]. (No1), encoded by MTHFR.
- 5,10-methylene-THF [cytosol] + NADP+ [cytosol] + 2.7778e-05 prot_P11586 [extracellular] => 5,10-methenyl-THF [cytosol] + NADPH [cytosol]. (reversible) (No1), encoded by MTHFD1.
- 5,10-methenyl-THF [cytosol] + NADH [cytosol] + 2.073e-06 prot_P11586 [extracellular] => 5,10-methylene-THF [cytosol] + NAD+ [cytosol]. (No1), encoded by MTHFD1.
- 5,10-methylene-THF [cytosol] + NAD+ [cytosol] + 2.0425e-06 prot_P11586 [extracellular] => 5,10-methenyl-THF [cytosol] + NADH [cytosol]. (reversible) (No1), encoded by MTHFD1.
- 5,10-methenyl-THF [cytosol] + H2O [cytosol] + 2.073e-06 prot_P11586 [extracellular] => 10-formyl-THF [cytosol] + H+ [cytosol]. (reversible) (No1), encoded by MTHFD1.
- 10-formyl-THF [cytosol] + H2O [cytosol] + NADP+ [cytosol] + 0.00027778 prot_O75891 [extracellular] => CO2 [cytosol] + H+ [cytosol] + NADPH [cytosol] + THF [cytosol]. (No1), encoded by ALDH1L1.
- ATP [cytosol] + formate [cytosol] + THF [cytosol] + 4.5687e-05 prot_P11586 [extracellular] => 10-formyl-THF [cytosol] + ADP [cytosol] + Pi [cytosol]. (No1), encoded by MTHFD1.
- 10-formyl-THF [cytosol] + H+ [cytosol] + 2.073e-06 prot_P11586 [extracellular] => 5,10-methenyl-THF [cytosol] + H2O [cytosol]. (No1), encoded by MTHFD1.
- 10-formyl-THF [cytosol] + 4 ATP [cytosol] + 4 glutamate [cytosol] + 0.00023742 prot_Q05932 [extracellular] => 10-formyl-THF-glu(5) [cytosol] + 4 ADP [cytosol] + 4 H+ [cytosol] + 4 Pi [cytosol]. (No1), encoded by FPGS.
- 10-formyl-THF-glu(5) [cytosol] + ATP [cytosol] + glutamate [cytosol] + 0.00023742 prot_Q05932 [extracellular] => 10-formyl-THF-glu(6) [cytosol] + ADP [cytosol] + H+ [cytosol] + Pi [cytosol]. (No1), encoded by FPGS.
- 10-formyl-THF-glu(6) [cytosol] + ATP [cytosol] + glutamate [cytosol] + 0.00023742 prot_Q05932 [extracellular] => 10-formyl-THF-glu(7) [cytosol] + ADP [cytosol] + H+ [cytosol] + Pi [cytosol]. (No1), encoded by FPGS.
- 4 ATP [cytosol] + 4 glutamate [cytosol] + THF [cytosol] + 0.00023742 prot_Q05932 [extracellular] => 4 ADP [cytosol] + 4 H+ [cytosol] + pentaglutamyl-folate(THF) [cytosol] + 4 Pi [cytosol]. (No1), encoded by FPGS.
- ATP [cytosol] + glutamate [cytosol] + pentaglutamyl-folate(THF) [cytosol] + 0.00023742 prot_Q05932 [extracellular] => ADP [cytosol] + H+ [cytosol] + hexaglutamyl-folate(THF) [cytosol] + Pi [cytosol]. (No1), encoded by FPGS.
- ATP [cytosol] + glutamate [cytosol] + hexaglutamyl-folate(THF) [cytosol] + 0.00023742 prot_Q05932 [extracellular] => ADP [cytosol] + H+ [cytosol] + heptaglutamyl-folate(THF) [cytosol] + Pi [cytosol]. (No1), encoded by FPGS.
- NAD+ + THF => pmet_HMR_4332_REV in the cytosol. (reversible) (arm), encoded by DHFR2 or DHFR.
- 5.4466e-06 prot_Q86XF0 [extracellular] + pmet_HMR_4332_REV [cytosol] => dihydrofolate [cytosol] + H+ [cytosol] + NADH [cytosol]. (reversible) (No1), encoded by DHFR2.
- dihydrofolate + H+ + NADH => pmet_HMR_4332 in the cytosol. (arm), encoded by DHFR2 or DHFR.
- pmet_HMR_4332 [cytosol] + 5.4466e-06 prot_Q86XF0 [extracellular] => NAD+ [cytosol] + THF [cytosol]. (No1), encoded by DHFR2.
- NADP+ + THF => pmet_HMR_4333_REV in the cytosol. (reversible) (arm), encoded by DHFR2 or DHFR.
- 5.4466e-06 prot_Q86XF0 [extracellular] + pmet_HMR_4333_REV [cytosol] => dihydrofolate [cytosol] + H+ [cytosol] + NADPH [cytosol]. (reversible) (No1), encoded by DHFR2.
- dihydrofolate + H+ + NADPH => pmet_HMR_4333 in the cytosol. (arm), encoded by DHFR2 or DHFR.
- 5.4466e-06 prot_Q86XF0 [extracellular] + pmet_HMR_4333 [cytosol] => NADP+ [cytosol] + THF [cytosol]. (No1), encoded by DHFR2.
- 5.4466e-06 prot_P00374 [extracellular] + pmet_HMR_4333 [cytosol] => NADP+ [cytosol] + THF [cytosol]. (No2), encoded by DHFR.
- 4 ATP [cytosol] + dihydrofolate [cytosol] + 4 glutamate [cytosol] + 0.00023742 prot_Q05932 [extracellular] => 4 ADP [cytosol] + 4 H+ [cytosol] + pentaglutamyl-folate(DHF) [cytosol] + 4 Pi [cytosol]. (No1), encoded by FPGS.
- ATP [cytosol] + glutamate [cytosol] + pentaglutamyl-folate(DHF) [cytosol] + 0.00023742 prot_Q05932 [extracellular] => ADP [cytosol] + H+ [cytosol] + hexaglutamyl-folate(DHF) [cytosol] + Pi [cytosol]. (No1), encoded by FPGS.
- ATP [cytosol] + glutamate [cytosol] + hexaglutamyl-folate(DHF) [cytosol] + 0.00023742 prot_Q05932 [extracellular] => ADP [cytosol] + H+ [cytosol] + heptaglutamyl-folate(DHF) [cytosol] + Pi [cytosol]. (No1), encoded by FPGS.
- dihydrofolate + NAD+ => pmet_HMR_4654_REV in the cytosol. (reversible) (arm), encoded by DHFR2 or DHFR.
- 5.4466e-06 prot_Q86XF0 [extracellular] + pmet_HMR_4654_REV [cytosol] => folate [cytosol] + NADH [cytosol]. (reversible) (No1), encoded by DHFR2.
- folate + NADH => pmet_HMR_4654 in the cytosol. (arm), encoded by DHFR2 or DHFR.
- 0.0002572 prot_Q86XF0 [extracellular] + pmet_HMR_4654 [cytosol] => dihydrofolate [cytosol] + NAD+ [cytosol]. (No1), encoded by DHFR2.
- dihydrofolate + NADP+ => pmet_HMR_4655_REV in the cytosol. (reversible) (arm), encoded by DHFR2 or DHFR.
- 5.4466e-06 prot_Q86XF0 [extracellular] + pmet_HMR_4655_REV [cytosol] => folate [cytosol] + NADPH [cytosol]. (reversible) (No1), encoded by DHFR2.
- folate + NADPH => pmet_HMR_4655 in the cytosol. (arm), encoded by DHFR2 or DHFR.
- 5.4466e-06 prot_Q86XF0 [extracellular] + pmet_HMR_4655 [cytosol] => dihydrofolate [cytosol] + NADP+ [cytosol]. (No1), encoded by DHFR2.
- 5.4466e-06 prot_P00374 [extracellular] + pmet_HMR_4655 [cytosol] => dihydrofolate [cytosol] + NADP+ [cytosol]. (No2), encoded by DHFR.
- 5.4466e-06 prot_P00374 [extracellular] + pmet_HMR_4655_REV [cytosol] => folate [cytosol] + NADPH [cytosol]. (reversible) (No2), encoded by DHFR.
- 0.0002572 prot_P00374 [extracellular] + pmet_HMR_4654 [cytosol] => dihydrofolate [cytosol] + NAD+ [cytosol]. (No2), encoded by DHFR.
- 5.4466e-06 prot_P00374 [extracellular] + pmet_HMR_4654_REV [cytosol] => folate [cytosol] + NADH [cytosol]. (reversible) (No2), encoded by DHFR.
- 5.4466e-06 prot_P00374 [extracellular] + pmet_HMR_4333_REV [cytosol] => dihydrofolate [cytosol] + H+ [cytosol] + NADPH [cytosol]. (reversible) (No2), encoded by DHFR.
- pmet_HMR_4332 [cytosol] + 5.4466e-06 prot_P00374 [extracellular] => NAD+ [cytosol] + THF [cytosol]. (No2), encoded by DHFR.
- 5.4466e-06 prot_P00374 [extracellular] + pmet_HMR_4332_REV [cytosol] => dihydrofolate [cytosol] + H+ [cytosol] + NADH [cytosol]. (reversible) (No2), encoded by DHFR.
- formate [cytosol] + NAD+ [cytosol] + 0.00027778 prot_O75891 [extracellular] => CO2 [cytosol] + NADH [cytosol]. (No1), encoded by ALDH1L1.
- dihydrobiopterin [cytosol] + H+ [cytosol] + NADH [cytosol] + 9.9206e-07 prot_P09417 [extracellular] => NAD+ [cytosol] + tetrahydrobiopterin [cytosol]. (No1), encoded by QDPR.
- NAD+ [cytosol] + tetrahydrobiopterin [cytosol] + 1.3889e-06 prot_P09417 [extracellular] => dihydrobiopterin [cytosol] + H+ [cytosol] + NADH [cytosol]. (reversible) (No1), encoded by QDPR.